modelPP_HSA (edkerk/pcSecYeastSpecies): Reactions with no subsystem (part 116 of 129)
Organism: Komagataella phaffii GS115
18092 reactions and 849 genes.

reaction | equation | compartment | EC | gene rule | PMID
PAS_chr4_0395_ERAD4A_sec_Mnl1p_Pdi1p_complex: PAS_chr4_0395_OG_M1_M9_ERNG_FL_NG_Htm1p_Pdi1P complex ER demanosylation | H2O + PAS_chr4_0395_OG_M1_M9_misf_G2 => D-Mannose + PAS_chr4_0395_OG_M1_M9_misf_G3 | endoplasmic reticulum | - | - | -
PAS_chr4_0395_ERAD5B: PAS chr4 0395 OG M1 M9 GPImisfoldII | PAS_chr4_0395_OG_M1_M9_misf_G3 => PAS_chr4_0395_OG_M1_M9_misf_G4 | endoplasmic reticulum | - | - | -
PAS_chr4_0395_ERADM_sec_Ubc6p_Ubc7p_Hrd1p_Hrd3p_Der1p_complex: PAS chr4 0395 OG M1 M9 sec Ubc6p Ubc7p Hrd1p Hrd3p Der1p complex | PAS_chr4_0395_OG_M1_M9_misf_G4 => PAS_chr4_0395_OG_M1_M9_misf_G5 | endoplasmic reticulum | - | - | -
PAS_chr4_0395_ERADM2_sec_Ubc6p_Ubc7p_Doa10p_complex: PAS chr4 0395 OG M1 M9 ERADM2 sec Ubc6p Ubc7p Doa10p complex | PAS_chr4_0395_OG_M1_M9_misf_G4 => PAS_chr4_0395_OG_M1_M9_misf_G5 | endoplasmic reticulum | - | - | -
PAS_chr4_0395_cycle_accumulation: PAS chr4 0395 OG M1 M9 cycle accumulation | PAS_chr4_0395_OG_M1_M9_misf => PAS_chr4_0395_OG_M1_M9_misf2 | endoplasmic reticulum | - | - | -
PAS_chr4_0395_cycle_accumulation_sec_acc_Kar2p_complex: PAS chr4 0395 OG M1 M9 cycle accumulation sec acc kar2p complex | 170 ATP + 170 H2O + PAS_chr4_0395_OG_M1_M9_misf2 => 170 ADP + 170 Phosphate + 170 H+ + PAS_chr4_0395_OG_M1_M9_misfolding_acc | endoplasmic reticulum | - | - | -
PAS_chr4_0403_co_translation_TC_sec_SRPC_complex: PAS_chr4_0403 signal peptide recognition | PAS_chr4_0403_peptide => PAS_chr4_0403_translocate_1 | cytoplasm | - | - | -
PAS_chr4_0403_co_translation_TC_sec_SRC_complex: PAS_chr4_0403 signal peptide recognition | PAS_chr4_0403_translocate_1 => PAS_chr4_0403_translocate_2 | cytoplasm | - | - | -
PAS_chr4_0403_co_translation_TC_sec_SEC61C_complex: Biding of PAS_chr4_0403-SRPC-SRC to the translocator SEC61C SRCPC and SRC dissociation | 2 H2O + 2 GTP + PAS_chr4_0403_translocate_2 => H+ + 2 Phosphate + 2 GDP + PAS_chr4_0403_translocate_3 | cytoplasm | - | - | -
PAS_chr4_0403_co_translation_TC_sec_SSH1C_complex: Biding of PAS_chr4_0403-SRPC-SRC to the translocator SEC61C alternative SRCPC and SRC dissociation | 2 H2O + 2 GTP + PAS_chr4_0403_translocate_2 => H+ + 2 Phosphate + 2 GDP + PAS_chr4_0403_translocate_3 | cytoplasm | - | - | -
PAS_chr4_0484_folding_c: PAS_chr4_0484 folding into c | PAS_chr4_0484_peptide => PAS_chr4_0484_folding | cytoplasm | - | - | -
PAS_chr4_0484_misfold_c: PAS_chr4_0484 Misfolding | PAS_chr4_0484_folding => PAS_chr4_0484_misfolding | cytoplasm | - | - | -
PAS_chr4_0484_degradation_misfolding_c: PAS_chr4_0484 Misfolding | PAS_chr4_0484_misfolding => PAS_chr4_0484_subunit | cytoplasm | - | - | -
r_PAS_chr4_0484_subunit_degradation | 1159 H2O + 1159 ATP + PAS_chr4_0484_subunit => 1159 H+ + 1159 Phosphate + 48 L-Glutamine + 34 L-Glutamate + 1159 ADP + 22 L-Methionine + 95 L-Serine + 51 L-Alanine + 50 L-Aspartate + 52 Glycine + 35 L-Asparagine + 40 L-Arginine + 3 L-Tryptophan + 40 L-Phenylalanine + 41 L-Lysine + 29 L-Tyrosine + 51 L-Threonine + 12 L-Cysteine + 100 L-Leucine + 22 L-Histidine + 62 L-Valine + 57 L-Proline + 49 L-Isoleucine | cytoplasm | - | - | -
PAS_chr4_0552_folding_c: PAS_chr4_0552 folding into c | PAS_chr4_0552_peptide => PAS_chr4_0552_folding | cytoplasm | - | - | -
PAS_chr4_0552_misfold_c: PAS_chr4_0552 Misfolding | PAS_chr4_0552_folding => PAS_chr4_0552_misfolding | cytoplasm | - | - | -
PAS_chr4_0552_degradation_misfolding_c: PAS_chr4_0552 Misfolding | PAS_chr4_0552_misfolding => PAS_chr4_0552_subunit | cytoplasm | - | - | -
r_PAS_chr4_0552_subunit_degradation | 838 H2O + 838 ATP + PAS_chr4_0552_subunit => 838 H+ + 838 Phosphate + 22 L-Glutamine + 54 L-Glutamate + 838 ADP + 10 L-Methionine + 37 L-Serine + 70 L-Alanine + 46 L-Aspartate + 52 Glycine + 33 L-Asparagine + 26 L-Arginine + L-Tryptophan + 30 L-Phenylalanine + 50 L-Lysine + 10 L-Tyrosine + 47 L-Threonine + 3 L-Cysteine + 46 L-Leucine + 4 L-Histidine + 40 L-Valine + 26 L-Proline + 39 L-Isoleucine | cytoplasm | - | - | -
PAS_chr4_0600_folding_c: PAS_chr4_0600 folding into c | PAS_chr4_0600_peptide => PAS_chr4_0600_folding | cytoplasm | - | - | -
PAS_chr4_0600_misfold_c: PAS_chr4_0600 Misfolding | PAS_chr4_0600_folding => PAS_chr4_0600_misfolding | cytoplasm | - | - | -
PAS_chr4_0600_degradation_misfolding_c: PAS_chr4_0600 Misfolding | PAS_chr4_0600_misfolding => PAS_chr4_0600_subunit | cytoplasm | - | - | -
r_PAS_chr4_0600_subunit_degradation | 1016 H2O + 1016 ATP + PAS_chr4_0600_subunit => 1016 H+ + 1016 Phosphate + 31 L-Glutamine + 42 L-Glutamate + 1016 ADP + 14 L-Methionine + 71 L-Serine + 54 L-Alanine + 43 L-Aspartate + 40 Glycine + 40 L-Asparagine + 35 L-Arginine + 7 L-Tryptophan + 35 L-Phenylalanine + 36 L-Lysine + 36 L-Tyrosine + 61 L-Threonine + 17 L-Cysteine + 72 L-Leucine + 13 L-Histidine + 51 L-Valine + 41 L-Proline + 44 L-Isoleucine | cytoplasm | - | - | -
PAS_chr4_0606_Post_translation_PSTA_sec_RAC_complex | PAS_chr4_0606_peptide => PAS_chr4_0606_translocate_1 | cytoplasm | - | - | -
PAS_chr4_0606_Post_translation_PSTA_sec_Ssa1_Ydj1_Snl1_complex | H2O + ATP + PAS_chr4_0606_translocate_1 => H+ + Phosphate + ADP + PAS_chr4_0606_translocate_2 | cytoplasm | - | - | -
PAS_chr4_0606_Post_translation_PSTA_sec_SEC61SEC63C_complex | PAS_chr4_0606_translocate_2 => PAS_chr4_0606_translocate_3 | cytoplasm | - | - | -
PAS_chr4_0606_OG_EROG_sec_Pmt2p_Pmt5p_Pmt1p_Pmt6p_Pmt4p_complex: PAS_chr4_0606_OG_EROG_Pmt2p_Pmt5p_Pmt1p_Pmt6p_Pmt4p_complex ER O-glycosylation | Dolichyl phosphate D-mannose + PAS_chr4_0606 => Dolichyl phosphate + PAS_chr4_0606_OG_M1 | endoplasmic reticulum | - | - | -
PAS_chr4_0606_misfold_ERAD_sec_Kar2p_complex: PAS chr4 0606 OG M1 ERAD misfold sec Kar2p complex | 26 ATP + 26 H2O + PAS_chr4_0606_OG_M1 => 26 ADP + 26 Phosphate + 26 H+ + PAS_chr4_0606_OG_M1_misf | endoplasmic reticulum | - | - | -
PAS_chr4_0606_ERAD2B: PAS chr4 0606 OG M1 ERAD2B | PAS_chr4_0606_OG_M1_misf => PAS_chr4_0606_OG_M1_misf_G1 | endoplasmic reticulum | - | - | -
PAS_chr4_0606_ERAD3B: PAS_chr4_0606_OG_M1_ER no real function3 | PAS_chr4_0606_OG_M1_misf_G1 => PAS_chr4_0606_OG_M1_misf_G2 | endoplasmic reticulum | - | - | -
PAS_chr4_0606_ERAD4B: PAS_chr4_0606_OG_M1_ER no real function4 | PAS_chr4_0606_OG_M1_misf_G2 => PAS_chr4_0606_OG_M1_misf_G3 | endoplasmic reticulum | - | - | -
PAS_chr4_0606_ERAD5B: PAS chr4 0606 OG M1 GPImisfoldII | PAS_chr4_0606_OG_M1_misf_G3 => PAS_chr4_0606_OG_M1_misf_G4 | endoplasmic reticulum | - | - | -
PAS_chr4_0606_ERADM_sec_Ubc6p_Ubc7p_Hrd1p_Hrd3p_Der1p_complex: PAS chr4 0606 OG M1 sec Ubc6p Ubc7p Hrd1p Hrd3p Der1p complex | PAS_chr4_0606_OG_M1_misf_G4 => PAS_chr4_0606_OG_M1_misf_G5 | endoplasmic reticulum | - | - | -
PAS_chr4_0606_ERADM2_sec_Ubc6p_Ubc7p_Doa10p_complex: PAS chr4 0606 OG M1 ERADM2 sec Ubc6p Ubc7p Doa10p complex | PAS_chr4_0606_OG_M1_misf_G4 => PAS_chr4_0606_OG_M1_misf_G5 | endoplasmic reticulum | - | - | -
PAS_chr4_0606_cycle_accumulation: PAS chr4 0606 OG M1 cycle accumulation | PAS_chr4_0606_OG_M1_misf => PAS_chr4_0606_OG_M1_misf2 | endoplasmic reticulum | - | - | -
PAS_chr4_0606_cycle_accumulation_sec_acc_Kar2p_complex: PAS chr4 0606 OG M1 cycle accumulation sec acc kar2p complex | 260 ATP + 260 H2O + PAS_chr4_0606_OG_M1_misf2 => 260 ADP + 260 Phosphate + 260 H+ + PAS_chr4_0606_OG_M1_misfolding_acc | endoplasmic reticulum | - | - | -
PAS_chr4_0606_COPII_TransM_ERGL1B_sec_Sec12p_Sar1p_Sec23p_Sec24p_Bet1p_Bos1p_complex: PAS_chr4_0606_OG_M1_COPII_TransM_ERGL1B_sec_Sec12p_Sar1p_Sec23p_Sec24p_Bet1p_Bos1p_complex Pre budding complex forming for soluble proteins | H2O + GTP + PAS_chr4_0606_OG_M1 => Phosphate + H+ + GDP + PAS_chr4_0606_OG_M1_COP_coated | endoplasmic reticulum | - | - | -
PAS_chr4_0606_COPII_TransM_ERGL1B_sec_Sec12p_Sar1p_Shl23p_Lst1p_Bet1p_Bos1p_complex: PAS_chr4_0606_OG_M1_COPII_TransM_ERGL1B_sec_Sec12p_Sar1p_Shl23p_Lst1p_Bet1p_Bos1p_complex Pre budding complex forming for soluble proteins | H2O + GTP + PAS_chr4_0606_OG_M1 => Phosphate + H+ + GDP + PAS_chr4_0606_OG_M1_COP_coated | endoplasmic reticulum | - | - | -
PAS_chr4_0650_folding_c: PAS_chr4_0650 folding into c | PAS_chr4_0650_peptide => PAS_chr4_0650_folding | cytoplasm | - | - | -
PAS_chr4_0650_misfold_c: PAS_chr4_0650 Misfolding | PAS_chr4_0650_folding => PAS_chr4_0650_misfolding | cytoplasm | - | - | -
PAS_chr4_0650_degradation_misfolding_c: PAS_chr4_0650 Misfolding | PAS_chr4_0650_misfolding => PAS_chr4_0650_subunit | cytoplasm | - | - | -
r_PAS_chr4_0650_subunit_degradation | 196 H2O + 196 ATP + PAS_chr4_0650_subunit => 196 H+ + 196 Phosphate + 5 L-Glutamine + 12 L-Glutamate + 196 ADP + 2 L-Methionine + 19 L-Serine + 6 L-Alanine + 6 L-Aspartate + 7 Glycine + 7 L-Asparagine + 8 L-Arginine + 3 L-Tryptophan + 4 L-Phenylalanine + 21 L-Lysine + 2 L-Tyrosine + 12 L-Threonine + 10 L-Leucine + 3 L-Histidine + 9 L-Valine + 5 L-Proline + 11 L-Isoleucine | cytoplasm | - | - | -
PAS_chr4_0695_folding_c: PAS_chr4_0695 folding into c | PAS_chr4_0695_peptide => PAS_chr4_0695_folding | cytoplasm | - | - | -
PAS_chr4_0695_misfold_c: PAS_chr4_0695 Misfolding | PAS_chr4_0695_folding => PAS_chr4_0695_misfolding | cytoplasm | - | - | -
PAS_chr4_0695_degradation_misfolding_c: PAS_chr4_0695 Misfolding | PAS_chr4_0695_misfolding => PAS_chr4_0695_subunit | cytoplasm | - | - | -
r_PAS_chr4_0695_subunit_degradation | 807 H2O + 807 ATP + PAS_chr4_0695_subunit => 807 H+ + 807 Phosphate + 24 L-Glutamine + 42 L-Glutamate + 807 ADP + 14 L-Methionine + 51 L-Serine + 22 L-Alanine + 41 L-Aspartate + 19 Glycine + 49 L-Asparagine + 29 L-Arginine + 4 L-Tryptophan + 31 L-Phenylalanine + 53 L-Lysine + 25 L-Tyrosine + 35 L-Threonine + 8 L-Cysteine + 63 L-Leucine + 9 L-Histidine + 28 L-Valine + 18 L-Proline + 57 L-Isoleucine | cytoplasm | - | - | -
PAS_chr4_0746_folding_c: PAS_chr4_0746 folding into c | PAS_chr4_0746_peptide => PAS_chr4_0746_folding | cytoplasm | - | - | -
PAS_chr4_0746_misfold_c: PAS_chr4_0746 Misfolding | PAS_chr4_0746_folding => PAS_chr4_0746_misfolding | cytoplasm | - | - | -
PAS_chr4_0746_degradation_misfolding_c: PAS_chr4_0746 Misfolding | PAS_chr4_0746_misfolding => PAS_chr4_0746_subunit | cytoplasm | - | - | -
r_PAS_chr4_0746_subunit_degradation | 885 H2O + 885 ATP + PAS_chr4_0746_subunit => 885 H+ + 885 Phosphate + 31 L-Glutamine + 38 L-Glutamate + 885 ADP + 9 L-Methionine + 97 L-Serine + 43 L-Alanine + 36 L-Aspartate + 18 Glycine + 62 L-Asparagine + 26 L-Arginine + 7 L-Tryptophan + 22 L-Phenylalanine + 59 L-Lysine + 12 L-Tyrosine + 37 L-Threonine + 4 L-Cysteine + 60 L-Leucine + 13 L-Histidine + 36 L-Valine + 42 L-Proline + 30 L-Isoleucine | cytoplasm | - | - | -
PAS_chr4_0775_Post_translation_PSTA_sec_RAC_complex | PAS_chr4_0775_peptide => PAS_chr4_0775_translocate_1 | cytoplasm | - | - | -
PAS_chr4_0775_Post_translation_PSTA_sec_Ssa1_Ydj1_Snl1_complex | H2O + ATP + PAS_chr4_0775_translocate_1 => H+ + Phosphate + ADP + PAS_chr4_0775_translocate_2 | cytoplasm | - | - | -
PAS_chr4_0775_Post_translation_PSTA_sec_SEC61SEC63C_complex | PAS_chr4_0775_translocate_2 => PAS_chr4_0775_translocate_3 | cytoplasm | - | - | -
PAS_chr4_0798_folding_c: PAS_chr4_0798 folding into c | PAS_chr4_0798_peptide => PAS_chr4_0798_folding | cytoplasm | - | - | -
PAS_chr4_0798_misfold_c: PAS_chr4_0798 Misfolding | PAS_chr4_0798_folding => PAS_chr4_0798_misfolding | cytoplasm | - | - | -
PAS_chr4_0798_degradation_misfolding_c: PAS_chr4_0798 Misfolding | PAS_chr4_0798_misfolding => PAS_chr4_0798_subunit | cytoplasm | - | - | -
r_PAS_chr4_0798_subunit_degradation | 1232 H2O + 1232 ATP + PAS_chr4_0798_subunit => 1232 H+ + 1232 Phosphate + 35 L-Glutamine + 76 L-Glutamate + 1232 ADP + 16 L-Methionine + 71 L-Serine + 75 L-Alanine + 58 L-Aspartate + 39 Glycine + 49 L-Asparagine + 38 L-Arginine + 5 L-Tryptophan + 37 L-Phenylalanine + 73 L-Lysine + 26 L-Tyrosine + 50 L-Threonine + 10 L-Cysteine + 115 L-Leucine + 16 L-Histidine + 65 L-Valine + 22 L-Proline + 73 L-Isoleucine | cytoplasm | - | - | -
PAS_chr4_0844_Post_translation_PSTA_sec_RAC_complex | PAS_chr4_0844_peptide => PAS_chr4_0844_translocate_1 | cytoplasm | - | - | -
PAS_chr4_0844_Post_translation_PSTA_sec_Ssa1_Ydj1_Snl1_complex | H2O + ATP + PAS_chr4_0844_translocate_1 => H+ + Phosphate + ADP + PAS_chr4_0844_translocate_2 | cytoplasm | - | - | -
PAS_chr4_0844_Post_translation_PSTA_sec_SEC61SEC63C_complex | PAS_chr4_0844_translocate_2 => PAS_chr4_0844_translocate_3 | cytoplasm | - | - | -
PAS_chr4_0852_folding_c: PAS_chr4_0852 folding into c | PAS_chr4_0852_peptide => PAS_chr4_0852_folding | cytoplasm | - | - | -
PAS_chr4_0852_misfold_c: PAS_chr4_0852 Misfolding | PAS_chr4_0852_folding => PAS_chr4_0852_misfolding | cytoplasm | - | - | -
PAS_chr4_0852_degradation_misfolding_c: PAS_chr4_0852 Misfolding | PAS_chr4_0852_misfolding => PAS_chr4_0852_subunit | cytoplasm | - | - | -
r_PAS_chr4_0852_subunit_degradation | 590 H2O + 590 ATP + PAS_chr4_0852_subunit => 590 H+ + 590 Phosphate + 17 L-Glutamine + 25 L-Glutamate + 590 ADP + 11 L-Methionine + 30 L-Serine + 14 L-Alanine + 28 L-Aspartate + 20 Glycine + 25 L-Asparagine + 22 L-Arginine + 3 L-Tryptophan + 20 L-Phenylalanine + 39 L-Lysine + 20 L-Tyrosine + 24 L-Threonine + 4 L-Cysteine + 54 L-Leucine + 5 L-Histidine + 30 L-Valine + 24 L-Proline + 40 L-Isoleucine | cytoplasm | - | - | -
r_AT250_GQ_6800866_peptide_translation | 678 H2O + 339 ATP + 339 GTP + 11 L-Tyrosyl-tRNA(Tyr) + 7 L-Alanyl-tRNA(Ala) + 11 L-Arginyl-tRNA(Arg) + 11 L-Asparaginyl-tRNA(Asn) + 2 L-Cysteinyl-tRNA(Cys) + 10 L-Glutaminyl-tRNA(Gln) + 5 Glycyl-tRNA(Gly) + 2 L-Histidyl-tRNA(His) + 15 L-Isoleucyl-tRNA(Ile) + 16 L-Leucyl-tRNA(Leu) + 10 L-Lysine-tRNA (Lys) + 8 L-Methionyl-tRNA (Met) + 11 L-Phenylalanyl-tRNA(Phe) + 8 L-Prolyl-tRNA(Pro) + 9 L-Seryl-tRNA(Ser) + 8 L-Threonyl-tRNA(Thr) + 2 L-Tryptophanyl-tRNA(Trp) + 7 L-Valyl-tRNA(Val) + 10 L-Aspartyl-tRNA(Asp) + 6 L-Glutamyl-tRNA(Glu) => 678 H+ + 678 Phosphate + 339 ADP + 339 GDP + 11 tRNA(Tyr) + 7 tRNA(Ala) + 11 tRNA(Arg) + 11 tRNA(Asn) + 2 tRNA(Cys) + 10 tRNA(Gln) + 5 tRNA(Gly) + 2 tRNA(His) + 15 tRNA(Ile) + 16 tRNA(Leu) + 10 tRNA(Lys) + 8 tRNA(Met) + 11 tRNA(Phe) + 8 tRNA(Pro) + 9 tRNA(Ser) + 8 tRNA(Thr) + 2 tRNA(Trp) + 7 tRNA(Val) + 10 tRNA(Asp) + 6 tRNA (Glu) + AT250_GQ_6800866_peptide | cytoplasm | - | - | -
r_AT250_GQ_6801396_peptide_translation | 2286 H2O + 1143 ATP + 1143 GTP + 21 L-Tyrosyl-tRNA(Tyr) + 26 L-Alanyl-tRNA(Ala) + 18 L-Arginyl-tRNA(Arg) + 24 L-Asparaginyl-tRNA(Asn) + 13 L-Cysteinyl-tRNA(Cys) + 30 L-Glutaminyl-tRNA(Gln) + 34 Glycyl-tRNA(Gly) + 16 L-Histidyl-tRNA(His) + 32 L-Isoleucyl-tRNA(Ile) + 54 L-Leucyl-tRNA(Leu) + 38 L-Lysine-tRNA (Lys) + 7 L-Methionyl-tRNA (Met) + 26 L-Phenylalanyl-tRNA(Phe) + 26 L-Prolyl-tRNA(Pro) + 62 L-Seryl-tRNA(Ser) + 32 L-Threonyl-tRNA(Thr) + 6 L-Tryptophanyl-tRNA(Trp) + 36 L-Valyl-tRNA(Val) + 31 L-Aspartyl-tRNA(Asp) + 39 L-Glutamyl-tRNA(Glu) => 2286 H+ + 2286 Phosphate + 1143 ADP + 1143 GDP + 21 tRNA(Tyr) + 26 tRNA(Ala) + 18 tRNA(Arg) + 24 tRNA(Asn) + 13 tRNA(Cys) + 30 tRNA(Gln) + 34 tRNA(Gly) + 16 tRNA(His) + 32 tRNA(Ile) + 54 tRNA(Leu) + 38 tRNA(Lys) + 7 tRNA(Met) + 26 tRNA(Phe) + 26 tRNA(Pro) + 62 tRNA(Ser) + 32 tRNA(Thr) + 6 tRNA(Trp) + 36 tRNA(Val) + 31 tRNA(Asp) + 39 tRNA (Glu) + AT250_GQ_6801396_peptide | cytoplasm | - | - | -
r_AT250_GQ_6804378_peptide_translation | 10206 H2O + 5103 ATP + 5103 GTP + 65 L-Tyrosyl-tRNA(Tyr) + 179 L-Alanyl-tRNA(Ala) + 85 L-Arginyl-tRNA(Arg) + 182 L-Asparaginyl-tRNA(Asn) + 2 L-Cysteinyl-tRNA(Cys) + 253 L-Glutaminyl-tRNA(Gln) + 112 Glycyl-tRNA(Gly) + 76 L-Histidyl-tRNA(His) + 91 L-Isoleucyl-tRNA(Ile) + 148 L-Leucyl-tRNA(Leu) + 115 L-Lysine-tRNA (Lys) + 30 L-Methionyl-tRNA (Met) + 67 L-Phenylalanyl-tRNA(Phe) + 259 L-Prolyl-tRNA(Pro) + 274 L-Seryl-tRNA(Ser) + 157 L-Threonyl-tRNA(Thr) + 22 L-Tryptophanyl-tRNA(Trp) + 150 L-Valyl-tRNA(Val) + 135 L-Aspartyl-tRNA(Asp) + 149 L-Glutamyl-tRNA(Glu) => 10206 H+ + 10206 Phosphate + 5103 ADP + 5103 GDP + 65 tRNA(Tyr) + 179 tRNA(Ala) + 85 tRNA(Arg) + 182 tRNA(Asn) + 2 tRNA(Cys) + 253 tRNA(Gln) + 112 tRNA(Gly) + 76 tRNA(His) + 91 tRNA(Ile) + 148 tRNA(Leu) + 115 tRNA(Lys) + 30 tRNA(Met) + 67 tRNA(Phe) + 259 tRNA(Pro) + 274 tRNA(Ser) + 157 tRNA(Thr) + 22 tRNA(Trp) + 150 tRNA(Val) + 135 tRNA(Asp) + 149 tRNA (Glu) + AT250_GQ_6804378_peptide | cytoplasm | - | - | -
r_AT250_GQ_6805290_peptide_translation | 3374 H2O + 1687 ATP + 1687 GTP + 31 L-Tyrosyl-tRNA(Tyr) + 37 L-Alanyl-tRNA(Ala) + 18 L-Arginyl-tRNA(Arg) + 54 L-Asparaginyl-tRNA(Asn) + 13 L-Cysteinyl-tRNA(Cys) + 30 L-Glutaminyl-tRNA(Gln) + 45 Glycyl-tRNA(Gly) + 21 L-Histidyl-tRNA(His) + 57 L-Isoleucyl-tRNA(Ile) + 124 L-Leucyl-tRNA(Leu) + 39 L-Lysine-tRNA (Lys) + 18 L-Methionyl-tRNA (Met) + 67 L-Phenylalanyl-tRNA(Phe) + 27 L-Prolyl-tRNA(Pro) + 86 L-Seryl-tRNA(Ser) + 40 L-Threonyl-tRNA(Thr) + 14 L-Tryptophanyl-tRNA(Trp) + 51 L-Valyl-tRNA(Val) + 39 L-Aspartyl-tRNA(Asp) + 32 L-Glutamyl-tRNA(Glu) => 3374 H+ + 3374 Phosphate + 1687 ADP + 1687 GDP + 31 tRNA(Tyr) + 37 tRNA(Ala) + 18 tRNA(Arg) + 54 tRNA(Asn) + 13 tRNA(Cys) + 30 tRNA(Gln) + 45 tRNA(Gly) + 21 tRNA(His) + 57 tRNA(Ile) + 124 tRNA(Leu) + 39 tRNA(Lys) + 18 tRNA(Met) + 67 tRNA(Phe) + 27 tRNA(Pro) + 86 tRNA(Ser) + 40 tRNA(Thr) + 14 tRNA(Trp) + 51 tRNA(Val) + 39 tRNA(Asp) + 32 tRNA (Glu) + AT250_GQ_6805290_peptide | cytoplasm | - | - | -
r_PAS_FragB_0027_peptide_translation | 3606 H2O + 1803 ATP + 1803 GTP + 26 L-Tyrosyl-tRNA(Tyr) + 40 L-Alanyl-tRNA(Ala) + 32 L-Arginyl-tRNA(Arg) + 43 L-Asparaginyl-tRNA(Asn) + 11 L-Cysteinyl-tRNA(Cys) + 31 L-Glutaminyl-tRNA(Gln) + 34 Glycyl-tRNA(Gly) + 11 L-Histidyl-tRNA(His) + 61 L-Isoleucyl-tRNA(Ile) + 111 L-Leucyl-tRNA(Leu) + 78 L-Lysine-tRNA (Lys) + 24 L-Methionyl-tRNA (Met) + 38 L-Phenylalanyl-tRNA(Phe) + 32 L-Prolyl-tRNA(Pro) + 86 L-Seryl-tRNA(Ser) + 40 L-Threonyl-tRNA(Thr) + 7 L-Tryptophanyl-tRNA(Trp) + 56 L-Valyl-tRNA(Val) + 64 L-Aspartyl-tRNA(Asp) + 76 L-Glutamyl-tRNA(Glu) => 3606 H+ + 3606 Phosphate + 1803 ADP + 1803 GDP + 26 tRNA(Tyr) + 40 tRNA(Ala) + 32 tRNA(Arg) + 43 tRNA(Asn) + 11 tRNA(Cys) + 31 tRNA(Gln) + 34 tRNA(Gly) + 11 tRNA(His) + 61 tRNA(Ile) + 111 tRNA(Leu) + 78 tRNA(Lys) + 24 tRNA(Met) + 38 tRNA(Phe) + 32 tRNA(Pro) + 86 tRNA(Ser) + 40 tRNA(Thr) + 7 tRNA(Trp) + 56 tRNA(Val) + 64 tRNA(Asp) + 76 tRNA (Glu) + PAS_FragB_0027_peptide | cytoplasm | - | - | -
r_PAS_FragB_0049_peptide_translation | 2994 H2O + 1497 ATP + 1497 GTP + 35 L-Tyrosyl-tRNA(Tyr) + 41 L-Alanyl-tRNA(Ala) + 33 L-Arginyl-tRNA(Arg) + 35 L-Asparaginyl-tRNA(Asn) + 9 L-Cysteinyl-tRNA(Cys) + 50 L-Glutaminyl-tRNA(Gln) + 25 Glycyl-tRNA(Gly) + 25 L-Histidyl-tRNA(His) + 41 L-Isoleucyl-tRNA(Ile) + 51 L-Leucyl-tRNA(Leu) + 39 L-Lysine-tRNA (Lys) + 12 L-Methionyl-tRNA (Met) + 17 L-Phenylalanyl-tRNA(Phe) + 76 L-Prolyl-tRNA(Pro) + 82 L-Seryl-tRNA(Ser) + 37 L-Threonyl-tRNA(Thr) + 4 L-Tryptophanyl-tRNA(Trp) + 39 L-Valyl-tRNA(Val) + 47 L-Aspartyl-tRNA(Asp) + 50 L-Glutamyl-tRNA(Glu) => 2994 H+ + 2994 Phosphate + 1497 ADP + 1497 GDP + 35 tRNA(Tyr) + 41 tRNA(Ala) + 33 tRNA(Arg) + 35 tRNA(Asn) + 9 tRNA(Cys) + 50 tRNA(Gln) + 25 tRNA(Gly) + 25 tRNA(His) + 41 tRNA(Ile) + 51 tRNA(Leu) + 39 tRNA(Lys) + 12 tRNA(Met) + 17 tRNA(Phe) + 76 tRNA(Pro) + 82 tRNA(Ser) + 37 tRNA(Thr) + 4 tRNA(Trp) + 39 tRNA(Val) + 47 tRNA(Asp) + 50 tRNA (Glu) + PAS_FragB_0049_peptide | cytoplasm | - | - | -
r_PAS_FragB_0071_peptide_translation | 2358 H2O + 1179 ATP + 1179 GTP + 17 L-Tyrosyl-tRNA(Tyr) + 46 L-Alanyl-tRNA(Ala) + 24 L-Arginyl-tRNA(Arg) + 24 L-Asparaginyl-tRNA(Asn) + 6 L-Cysteinyl-tRNA(Cys) + 16 L-Glutaminyl-tRNA(Gln) + 36 Glycyl-tRNA(Gly) + 15 L-Histidyl-tRNA(His) + 45 L-Isoleucyl-tRNA(Ile) + 73 L-Leucyl-tRNA(Leu) + 18 L-Lysine-tRNA (Lys) + 12 L-Methionyl-tRNA (Met) + 39 L-Phenylalanyl-tRNA(Phe) + 19 L-Prolyl-tRNA(Pro) + 56 L-Seryl-tRNA(Ser) + 34 L-Threonyl-tRNA(Thr) + 15 L-Tryptophanyl-tRNA(Trp) + 44 L-Valyl-tRNA(Val) + 18 L-Aspartyl-tRNA(Asp) + 32 L-Glutamyl-tRNA(Glu) => 2358 H+ + 2358 Phosphate + 1179 ADP + 1179 GDP + 17 tRNA(Tyr) + 46 tRNA(Ala) + 24 tRNA(Arg) + 24 tRNA(Asn) + 6 tRNA(Cys) + 16 tRNA(Gln) + 36 tRNA(Gly) + 15 tRNA(His) + 45 tRNA(Ile) + 73 tRNA(Leu) + 18 tRNA(Lys) + 12 tRNA(Met) + 39 tRNA(Phe) + 19 tRNA(Pro) + 56 tRNA(Ser) + 34 tRNA(Thr) + 15 tRNA(Trp) + 44 tRNA(Val) + 18 tRNA(Asp) + 32 tRNA (Glu) + PAS_FragB_0071_peptide | cytoplasm | - | - | -
r_PAS_chr1-1_0011_peptide_translation | 2114 H2O + 1057 ATP + 1057 GTP + 21 L-Tyrosyl-tRNA(Tyr) + 21 L-Alanyl-tRNA(Ala) + 16 L-Arginyl-tRNA(Arg) + 38 L-Asparaginyl-tRNA(Asn) + 12 L-Cysteinyl-tRNA(Cys) + 27 L-Glutaminyl-tRNA(Gln) + 27 Glycyl-tRNA(Gly) + 11 L-Histidyl-tRNA(His) + 35 L-Isoleucyl-tRNA(Ile) + 59 L-Leucyl-tRNA(Leu) + 38 L-Lysine-tRNA (Lys) + 4 L-Methionyl-tRNA (Met) + 25 L-Phenylalanyl-tRNA(Phe) + 19 L-Prolyl-tRNA(Pro) + 38 L-Seryl-tRNA(Ser) + 22 L-Threonyl-tRNA(Thr) + 7 L-Tryptophanyl-tRNA(Trp) + 31 L-Valyl-tRNA(Val) + 42 L-Aspartyl-tRNA(Asp) + 35 L-Glutamyl-tRNA(Glu) => 2114 H+ + 2114 Phosphate + 1057 ADP + 1057 GDP + 21 tRNA(Tyr) + 21 tRNA(Ala) + 16 tRNA(Arg) + 38 tRNA(Asn) + 12 tRNA(Cys) + 27 tRNA(Gln) + 27 tRNA(Gly) + 11 tRNA(His) + 35 tRNA(Ile) + 59 tRNA(Leu) + 38 tRNA(Lys) + 4 tRNA(Met) + 25 tRNA(Phe) + 19 tRNA(Pro) + 38 tRNA(Ser) + 22 tRNA(Thr) + 7 tRNA(Trp) + 31 tRNA(Val) + 42 tRNA(Asp) + 35 tRNA (Glu) + PAS_chr1-1_0011_peptide | cytoplasm | - | - | -
r_PAS_chr1-1_0023_peptide_translation | 262 H2O + 131 ATP + 131 GTP + 3 L-Tyrosyl-tRNA(Tyr) + L-Alanyl-tRNA(Ala) + 2 L-Arginyl-tRNA(Arg) + L-Cysteinyl-tRNA(Cys) + 2 L-Glutaminyl-tRNA(Gln) + 5 Glycyl-tRNA(Gly) + L-Histidyl-tRNA(His) + 6 L-Isoleucyl-tRNA(Ile) + 5 L-Leucyl-tRNA(Leu) + 8 L-Lysine-tRNA (Lys) + 4 L-Methionyl-tRNA (Met) + 3 L-Phenylalanyl-tRNA(Phe) + 3 L-Prolyl-tRNA(Pro) + 4 L-Seryl-tRNA(Ser) + 2 L-Threonyl-tRNA(Thr) + 11 L-Valyl-tRNA(Val) + L-Aspartyl-tRNA(Asp) + 3 L-Glutamyl-tRNA(Glu) => 262 H+ + 262 Phosphate + 131 ADP + 131 GDP + 3 tRNA(Tyr) + tRNA(Ala) + 2 tRNA(Arg) + tRNA(Cys) + 2 tRNA(Gln) + 5 tRNA(Gly) + tRNA(His) + 6 tRNA(Ile) + 5 tRNA(Leu) + 8 tRNA(Lys) + 4 tRNA(Met) + 3 tRNA(Phe) + 3 tRNA(Pro) + 4 tRNA(Ser) + 2 tRNA(Thr) + 11 tRNA(Val) + tRNA(Asp) + 3 tRNA (Glu) + PAS_chr1-1_0023_peptide | cytoplasm | - | - | -
r_PAS_chr1-1_0035_peptide_translation | 2822 H2O + 1411 ATP + 1411 GTP + 20 L-Tyrosyl-tRNA(Tyr) + 32 L-Alanyl-tRNA(Ala) + 33 L-Arginyl-tRNA(Arg) + 52 L-Asparaginyl-tRNA(Asn) + 4 L-Cysteinyl-tRNA(Cys) + 44 L-Glutaminyl-tRNA(Gln) + 24 Glycyl-tRNA(Gly) + 19 L-Histidyl-tRNA(His) + 43 L-Isoleucyl-tRNA(Ile) + 70 L-Leucyl-tRNA(Leu) + 32 L-Lysine-tRNA (Lys) + 6 L-Methionyl-tRNA (Met) + 28 L-Phenylalanyl-tRNA(Phe) + 45 L-Prolyl-tRNA(Pro) + 82 L-Seryl-tRNA(Ser) + 31 L-Threonyl-tRNA(Thr) + 2 L-Tryptophanyl-tRNA(Trp) + 51 L-Valyl-tRNA(Val) + 34 L-Aspartyl-tRNA(Asp) + 53 L-Glutamyl-tRNA(Glu) => 2822 H+ + 2822 Phosphate + 1411 ADP + 1411 GDP + 20 tRNA(Tyr) + 32 tRNA(Ala) + 33 tRNA(Arg) + 52 tRNA(Asn) + 4 tRNA(Cys) + 44 tRNA(Gln) + 24 tRNA(Gly) + 19 tRNA(His) + 43 tRNA(Ile) + 70 tRNA(Leu) + 32 tRNA(Lys) + 6 tRNA(Met) + 28 tRNA(Phe) + 45 tRNA(Pro) + 82 tRNA(Ser) + 31 tRNA(Thr) + 2 tRNA(Trp) + 51 tRNA(Val) + 34 tRNA(Asp) + 53 tRNA (Glu) + PAS_chr1-1_0035_peptide | cytoplasm | - | - | -
r_PAS_chr1-1_0036_peptide_translation | 2130 H2O + 1065 ATP + 1065 GTP + 12 L-Tyrosyl-tRNA(Tyr) + 47 L-Alanyl-tRNA(Ala) + 21 L-Arginyl-tRNA(Arg) + 22 L-Asparaginyl-tRNA(Asn) + 2 L-Cysteinyl-tRNA(Cys) + 18 L-Glutaminyl-tRNA(Gln) + 36 Glycyl-tRNA(Gly) + 8 L-Histidyl-tRNA(His) + 40 L-Isoleucyl-tRNA(Ile) + 44 L-Leucyl-tRNA(Leu) + 35 L-Lysine-tRNA (Lys) + 3 L-Methionyl-tRNA (Met) + 23 L-Phenylalanyl-tRNA(Phe) + 19 L-Prolyl-tRNA(Pro) + 38 L-Seryl-tRNA(Ser) + 35 L-Threonyl-tRNA(Thr) + 46 L-Valyl-tRNA(Val) + 33 L-Aspartyl-tRNA(Asp) + 50 L-Glutamyl-tRNA(Glu) => 2130 H+ + 2130 Phosphate + 1065 ADP + 1065 GDP + 12 tRNA(Tyr) + 47 tRNA(Ala) + 21 tRNA(Arg) + 22 tRNA(Asn) + 2 tRNA(Cys) + 18 tRNA(Gln) + 36 tRNA(Gly) + 8 tRNA(His) + 40 tRNA(Ile) + 44 tRNA(Leu) + 35 tRNA(Lys) + 3 tRNA(Met) + 23 tRNA(Phe) + 19 tRNA(Pro) + 38 tRNA(Ser) + 35 tRNA(Thr) + 46 tRNA(Val) + 33 tRNA(Asp) + 50 tRNA (Glu) + PAS_chr1-1_0036_peptide | cytoplasm | - | - | -
r_PAS_chr1-1_0048_peptide_translation | 2982 H2O + 1491 ATP + 1491 GTP + 26 L-Tyrosyl-tRNA(Tyr) + 52 L-Alanyl-tRNA(Ala) + 33 L-Arginyl-tRNA(Arg) + 24 L-Asparaginyl-tRNA(Asn) + 15 L-Cysteinyl-tRNA(Cys) + 47 L-Glutaminyl-tRNA(Gln) + 39 Glycyl-tRNA(Gly) + 15 L-Histidyl-tRNA(His) + 47 L-Isoleucyl-tRNA(Ile) + 80 L-Leucyl-tRNA(Leu) + 41 L-Lysine-tRNA (Lys) + 16 L-Methionyl-tRNA (Met) + 43 L-Phenylalanyl-tRNA(Phe) + 30 L-Prolyl-tRNA(Pro) + 61 L-Seryl-tRNA(Ser) + 45 L-Threonyl-tRNA(Thr) + 5 L-Tryptophanyl-tRNA(Trp) + 44 L-Valyl-tRNA(Val) + 40 L-Aspartyl-tRNA(Asp) + 42 L-Glutamyl-tRNA(Glu) => 2982 H+ + 2982 Phosphate + 1491 ADP + 1491 GDP + 26 tRNA(Tyr) + 52 tRNA(Ala) + 33 tRNA(Arg) + 24 tRNA(Asn) + 15 tRNA(Cys) + 47 tRNA(Gln) + 39 tRNA(Gly) + 15 tRNA(His) + 47 tRNA(Ile) + 80 tRNA(Leu) + 41 tRNA(Lys) + 16 tRNA(Met) + 43 tRNA(Phe) + 30 tRNA(Pro) + 61 tRNA(Ser) + 45 tRNA(Thr) + 5 tRNA(Trp) + 44 tRNA(Val) + 40 tRNA(Asp) + 42 tRNA (Glu) + PAS_chr1-1_0048_peptide | cytoplasm | - | - | -
r_PAS_chr1-1_0084_peptide_translation | 2122 H2O + 1061 ATP + 1061 GTP + 15 L-Tyrosyl-tRNA(Tyr) + 21 L-Alanyl-tRNA(Ala) + 19 L-Arginyl-tRNA(Arg) + 19 L-Asparaginyl-tRNA(Asn) + 4 L-Cysteinyl-tRNA(Cys) + 29 L-Glutaminyl-tRNA(Gln) + 19 Glycyl-tRNA(Gly) + 14 L-Histidyl-tRNA(His) + 41 L-Isoleucyl-tRNA(Ile) + 55 L-Leucyl-tRNA(Leu) + 37 L-Lysine-tRNA (Lys) + 6 L-Methionyl-tRNA (Met) + 34 L-Phenylalanyl-tRNA(Phe) + 30 L-Prolyl-tRNA(Pro) + 45 L-Seryl-tRNA(Ser) + 26 L-Threonyl-tRNA(Thr) + 6 L-Tryptophanyl-tRNA(Trp) + 26 L-Valyl-tRNA(Val) + 35 L-Aspartyl-tRNA(Asp) + 49 L-Glutamyl-tRNA(Glu) => 2122 H+ + 2122 Phosphate + 1061 ADP + 1061 GDP + 15 tRNA(Tyr) + 21 tRNA(Ala) + 19 tRNA(Arg) + 19 tRNA(Asn) + 4 tRNA(Cys) + 29 tRNA(Gln) + 19 tRNA(Gly) + 14 tRNA(His) + 41 tRNA(Ile) + 55 tRNA(Leu) + 37 tRNA(Lys) + 6 tRNA(Met) + 34 tRNA(Phe) + 30 tRNA(Pro) + 45 tRNA(Ser) + 26 tRNA(Thr) + 6 tRNA(Trp) + 26 tRNA(Val) + 35 tRNA(Asp) + 49 tRNA (Glu) + PAS_chr1-1_0084_peptide | cytoplasm | - | - | -
r_PAS_chr1-1_0123_peptide_translation | 3874 H2O + 1937 ATP + 1937 GTP + 43 L-Tyrosyl-tRNA(Tyr) + 65 L-Alanyl-tRNA(Ala) + 40 L-Arginyl-tRNA(Arg) + 32 L-Asparaginyl-tRNA(Asn) + 8 L-Cysteinyl-tRNA(Cys) + 23 L-Glutaminyl-tRNA(Gln) + 80 Glycyl-tRNA(Gly) + 26 L-Histidyl-tRNA(His) + 66 L-Isoleucyl-tRNA(Ile) + 118 L-Leucyl-tRNA(Leu) + 35 L-Lysine-tRNA (Lys) + 17 L-Methionyl-tRNA (Met) + 57 L-Phenylalanyl-tRNA(Phe) + 44 L-Prolyl-tRNA(Pro) + 75 L-Seryl-tRNA(Ser) + 57 L-Threonyl-tRNA(Thr) + 21 L-Tryptophanyl-tRNA(Trp) + 81 L-Valyl-tRNA(Val) + 42 L-Aspartyl-tRNA(Asp) + 38 L-Glutamyl-tRNA(Glu) => 3874 H+ + 3874 Phosphate + 1937 ADP + 1937 GDP + 43 tRNA(Tyr) + 65 tRNA(Ala) + 40 tRNA(Arg) + 32 tRNA(Asn) + 8 tRNA(Cys) + 23 tRNA(Gln) + 80 tRNA(Gly) + 26 tRNA(His) + 66 tRNA(Ile) + 118 tRNA(Leu) + 35 tRNA(Lys) + 17 tRNA(Met) + 57 tRNA(Phe) + 44 tRNA(Pro) + 75 tRNA(Ser) + 57 tRNA(Thr) + 21 tRNA(Trp) + 81 tRNA(Val) + 42 tRNA(Asp) + 38 tRNA (Glu) + PAS_chr1-1_0123_peptide | cytoplasm | - | - | -
r_PAS_chr1-1_0150_peptide_translation | 2278 H2O + 1139 ATP + 1139 GTP + 19 L-Tyrosyl-tRNA(Tyr) + 14 L-Alanyl-tRNA(Ala) + 16 L-Arginyl-tRNA(Arg) + 53 L-Asparaginyl-tRNA(Asn) + 5 L-Cysteinyl-tRNA(Cys) + 27 L-Glutaminyl-tRNA(Gln) + 16 Glycyl-tRNA(Gly) + 12 L-Histidyl-tRNA(His) + 40 L-Isoleucyl-tRNA(Ile) + 80 L-Leucyl-tRNA(Leu) + 41 L-Lysine-tRNA (Lys) + 13 L-Methionyl-tRNA (Met) + 26 L-Phenylalanyl-tRNA(Phe) + 22 L-Prolyl-tRNA(Pro) + 46 L-Seryl-tRNA(Ser) + 29 L-Threonyl-tRNA(Thr) + 3 L-Tryptophanyl-tRNA(Trp) + 36 L-Valyl-tRNA(Val) + 35 L-Aspartyl-tRNA(Asp) + 36 L-Glutamyl-tRNA(Glu) => 2278 H+ + 2278 Phosphate + 1139 ADP + 1139 GDP + 19 tRNA(Tyr) + 14 tRNA(Ala) + 16 tRNA(Arg) + 53 tRNA(Asn) + 5 tRNA(Cys) + 27 tRNA(Gln) + 16 tRNA(Gly) + 12 tRNA(His) + 40 tRNA(Ile) + 80 tRNA(Leu) + 41 tRNA(Lys) + 13 tRNA(Met) + 26 tRNA(Phe) + 22 tRNA(Pro) + 46 tRNA(Ser) + 29 tRNA(Thr) + 3 tRNA(Trp) + 36 tRNA(Val) + 35 tRNA(Asp) + 36 tRNA (Glu) + PAS_chr1-1_0150_peptide | cytoplasm | - | - | -
r_PAS_chr1-1_0180_peptide_translation | 766 H2O + 383 ATP + 383 GTP + 5 L-Tyrosyl-tRNA(Tyr) + 9 L-Alanyl-tRNA(Ala) + 10 L-Arginyl-tRNA(Arg) + 7 L-Asparaginyl-tRNA(Asn) + L-Cysteinyl-tRNA(Cys) + 7 L-Glutaminyl-tRNA(Gln) + 14 Glycyl-tRNA(Gly) + 5 L-Histidyl-tRNA(His) + 8 L-Isoleucyl-tRNA(Ile) + 29 L-Leucyl-tRNA(Leu) + 11 L-Lysine-tRNA (Lys) + 4 L-Methionyl-tRNA (Met) + 7 L-Phenylalanyl-tRNA(Phe) + 6 L-Prolyl-tRNA(Pro) + 9 L-Seryl-tRNA(Ser) + 12 L-Threonyl-tRNA(Thr) + 6 L-Tryptophanyl-tRNA(Trp) + 15 L-Valyl-tRNA(Val) + 11 L-Aspartyl-tRNA(Asp) + 15 L-Glutamyl-tRNA(Glu) => 766 H+ + 766 Phosphate + 383 ADP + 383 GDP + 5 tRNA(Tyr) + 9 tRNA(Ala) + 10 tRNA(Arg) + 7 tRNA(Asn) + tRNA(Cys) + 7 tRNA(Gln) + 14 tRNA(Gly) + 5 tRNA(His) + 8 tRNA(Ile) + 29 tRNA(Leu) + 11 tRNA(Lys) + 4 tRNA(Met) + 7 tRNA(Phe) + 6 tRNA(Pro) + 9 tRNA(Ser) + 12 tRNA(Thr) + 6 tRNA(Trp) + 15 tRNA(Val) + 11 tRNA(Asp) + 15 tRNA (Glu) + PAS_chr1-1_0180_peptide | cytoplasm | - | - | -
r_PAS_chr1-1_0181_peptide_translation | 3618 H2O + 1809 ATP + 1809 GTP + 35 L-Tyrosyl-tRNA(Tyr) + 74 L-Alanyl-tRNA(Ala) + 24 L-Arginyl-tRNA(Arg) + 46 L-Asparaginyl-tRNA(Asn) + 5 L-Cysteinyl-tRNA(Cys) + 21 L-Glutaminyl-tRNA(Gln) + 43 Glycyl-tRNA(Gly) + 18 L-Histidyl-tRNA(His) + 44 L-Isoleucyl-tRNA(Ile) + 85 L-Leucyl-tRNA(Leu) + 61 L-Lysine-tRNA (Lys) + 4 L-Methionyl-tRNA (Met) + 39 L-Phenylalanyl-tRNA(Phe) + 35 L-Prolyl-tRNA(Pro) + 80 L-Seryl-tRNA(Ser) + 47 L-Threonyl-tRNA(Thr) + 19 L-Tryptophanyl-tRNA(Trp) + 86 L-Valyl-tRNA(Val) + 70 L-Aspartyl-tRNA(Asp) + 68 L-Glutamyl-tRNA(Glu) => 3618 H+ + 3618 Phosphate + 1809 ADP + 1809 GDP + 35 tRNA(Tyr) + 74 tRNA(Ala) + 24 tRNA(Arg) + 46 tRNA(Asn) + 5 tRNA(Cys) + 21 tRNA(Gln) + 43 tRNA(Gly) + 18 tRNA(His) + 44 tRNA(Ile) + 85 tRNA(Leu) + 61 tRNA(Lys) + 4 tRNA(Met) + 39 tRNA(Phe) + 35 tRNA(Pro) + 80 tRNA(Ser) + 47 tRNA(Thr) + 19 tRNA(Trp) + 86 tRNA(Val) + 70 tRNA(Asp) + 68 tRNA (Glu) + PAS_chr1-1_0181_peptide | cytoplasm | - | - | -
r_PAS_chr1-1_0237_peptide_translation | 1494 H2O + 747 ATP + 747 GTP + 5 L-Tyrosyl-tRNA(Tyr) + 18 L-Alanyl-tRNA(Ala) + 13 L-Arginyl-tRNA(Arg) + 16 L-Asparaginyl-tRNA(Asn) + 6 L-Cysteinyl-tRNA(Cys) + 14 L-Glutaminyl-tRNA(Gln) + 21 Glycyl-tRNA(Gly) + 9 L-Histidyl-tRNA(His) + 28 L-Isoleucyl-tRNA(Ile) + 46 L-Leucyl-tRNA(Leu) + 26 L-Lysine-tRNA (Lys) + 6 L-Methionyl-tRNA (Met) + 17 L-Phenylalanyl-tRNA(Phe) + 14 L-Prolyl-tRNA(Pro) + 33 L-Seryl-tRNA(Ser) + 17 L-Threonyl-tRNA(Thr) + 2 L-Tryptophanyl-tRNA(Trp) + 23 L-Valyl-tRNA(Val) + 23 L-Aspartyl-tRNA(Asp) + 36 L-Glutamyl-tRNA(Glu) => 1494 H+ + 1494 Phosphate + 747 ADP + 747 GDP + 5 tRNA(Tyr) + 18 tRNA(Ala) + 13 tRNA(Arg) + 16 tRNA(Asn) + 6 tRNA(Cys) + 14 tRNA(Gln) + 21 tRNA(Gly) + 9 tRNA(His) + 28 tRNA(Ile) + 46 tRNA(Leu) + 26 tRNA(Lys) + 6 tRNA(Met) + 17 tRNA(Phe) + 14 tRNA(Pro) + 33 tRNA(Ser) + 17 tRNA(Thr) + 2 tRNA(Trp) + 23 tRNA(Val) + 23 tRNA(Asp) + 36 tRNA (Glu) + PAS_chr1-1_0237_peptide | cytoplasm | - | - | -
r_PAS_chr1-1_0294_peptide_translation | 4830 H2O + 2415 ATP + 2415 GTP + 41 L-Tyrosyl-tRNA(Tyr) + 86 L-Alanyl-tRNA(Ala) + 57 L-Arginyl-tRNA(Arg) + 53 L-Asparaginyl-tRNA(Asn) + 13 L-Cysteinyl-tRNA(Cys) + 61 L-Glutaminyl-tRNA(Gln) + 61 Glycyl-tRNA(Gly) + 27 L-Histidyl-tRNA(His) + 79 L-Isoleucyl-tRNA(Ile) + 121 L-Leucyl-tRNA(Leu) + 82 L-Lysine-tRNA (Lys) + 14 L-Methionyl-tRNA (Met) + 55 L-Phenylalanyl-tRNA(Phe) + 42 L-Prolyl-tRNA(Pro) + 81 L-Seryl-tRNA(Ser) + 72 L-Threonyl-tRNA(Thr) + 19 L-Tryptophanyl-tRNA(Trp) + 85 L-Valyl-tRNA(Val) + 78 L-Aspartyl-tRNA(Asp) + 80 L-Glutamyl-tRNA(Glu) => 4830 H+ + 4830 Phosphate + 2415 ADP + 2415 GDP + 41 tRNA(Tyr) + 86 tRNA(Ala) + 57 tRNA(Arg) + 53 tRNA(Asn) + 13 tRNA(Cys) + 61 tRNA(Gln) + 61 tRNA(Gly) + 27 tRNA(His) + 79 tRNA(Ile) + 121 tRNA(Leu) + 82 tRNA(Lys) + 14 tRNA(Met) + 55 tRNA(Phe) + 42 tRNA(Pro) + 81 tRNA(Ser) + 72 tRNA(Thr) + 19 tRNA(Trp) + 85 tRNA(Val) + 78 tRNA(Asp) + 80 tRNA (Glu) + PAS_chr1-1_0294_peptide | cytoplasm | - | - | -
r_PAS_chr1-1_0367_peptide_translation | 1410 H2O + 705 ATP + 705 GTP + 10 L-Tyrosyl-tRNA(Tyr) + 15 L-Alanyl-tRNA(Ala) + 10 L-Arginyl-tRNA(Arg) + 18 L-Asparaginyl-tRNA(Asn) + 4 L-Cysteinyl-tRNA(Cys) + 18 L-Glutaminyl-tRNA(Gln) + 26 Glycyl-tRNA(Gly) + 4 L-Histidyl-tRNA(His) + 16 L-Isoleucyl-tRNA(Ile) + 33 L-Leucyl-tRNA(Leu) + 31 L-Lysine-tRNA (Lys) + 9 L-Methionyl-tRNA (Met) + 18 L-Phenylalanyl-tRNA(Phe) + 23 L-Prolyl-tRNA(Pro) + 33 L-Seryl-tRNA(Ser) + 23 L-Threonyl-tRNA(Thr) + L-Tryptophanyl-tRNA(Trp) + 20 L-Valyl-tRNA(Val) + 18 L-Aspartyl-tRNA(Asp) + 22 L-Glutamyl-tRNA(Glu) => 1410 H+ + 1410 Phosphate + 705 ADP + 705 GDP + 10 tRNA(Tyr) + 15 tRNA(Ala) + 10 tRNA(Arg) + 18 tRNA(Asn) + 4 tRNA(Cys) + 18 tRNA(Gln) + 26 tRNA(Gly) + 4 tRNA(His) + 16 tRNA(Ile) + 33 tRNA(Leu) + 31 tRNA(Lys) + 9 tRNA(Met) + 18 tRNA(Phe) + 23 tRNA(Pro) + 33 tRNA(Ser) + 23 tRNA(Thr) + tRNA(Trp) + 20 tRNA(Val) + 18 tRNA(Asp) + 22 tRNA (Glu) + PAS_chr1-1_0367_peptide | cytoplasm | - | - | -
r_PAS_chr1-1_0437_peptide_translation | 994 H2O + 497 ATP + 497 GTP + 10 L-Tyrosyl-tRNA(Tyr) + 16 L-Alanyl-tRNA(Ala) + 8 L-Arginyl-tRNA(Arg) + 13 L-Asparaginyl-tRNA(Asn) + 4 L-Cysteinyl-tRNA(Cys) + 12 L-Glutaminyl-tRNA(Gln) + 11 Glycyl-tRNA(Gly) + 7 L-Histidyl-tRNA(His) + 18 L-Isoleucyl-tRNA(Ile) + 19 L-Leucyl-tRNA(Leu) + 17 L-Lysine-tRNA (Lys) + 5 L-Methionyl-tRNA (Met) + 13 L-Phenylalanyl-tRNA(Phe) + 17 L-Prolyl-tRNA(Pro) + 20 L-Seryl-tRNA(Ser) + 16 L-Threonyl-tRNA(Thr) + 4 L-Tryptophanyl-tRNA(Trp) + 10 L-Valyl-tRNA(Val) + 16 L-Aspartyl-tRNA(Asp) + 12 L-Glutamyl-tRNA(Glu) => 994 H+ + 994 Phosphate + 497 ADP + 497 GDP + 10 tRNA(Tyr) + 16 tRNA(Ala) + 8 tRNA(Arg) + 13 tRNA(Asn) + 4 tRNA(Cys) + 12 tRNA(Gln) + 11 tRNA(Gly) + 7 tRNA(His) + 18 tRNA(Ile) + 19 tRNA(Leu) + 17 tRNA(Lys) + 5 tRNA(Met) + 13 tRNA(Phe) + 17 tRNA(Pro) + 20 tRNA(Ser) + 16 tRNA(Thr) + 4 tRNA(Trp) + 10 tRNA(Val) + 16 tRNA(Asp) + 12 tRNA (Glu) + PAS_chr1-1_0437_peptide | cytoplasm | - | - | -
r_PAS_chr1-1_0491_peptide_translation | 478 H2O + 239 ATP + 239 GTP + 5 L-Tyrosyl-tRNA(Tyr) + 5 L-Alanyl-tRNA(Ala) + 2 L-Arginyl-tRNA(Arg) + 6 L-Asparaginyl-tRNA(Asn) + 2 L-Cysteinyl-tRNA(Cys) + 4 L-Glutaminyl-tRNA(Gln) + 5 Glycyl-tRNA(Gly) + 4 L-Histidyl-tRNA(His) + 10 L-Isoleucyl-tRNA(Ile) + 11 L-Leucyl-tRNA(Leu) + 9 L-Lysine-tRNA (Lys) + 3 L-Methionyl-tRNA (Met) + 12 L-Phenylalanyl-tRNA(Phe) + 7 L-Prolyl-tRNA(Pro) + 12 L-Seryl-tRNA(Ser) + 8 L-Threonyl-tRNA(Thr) + 2 L-Tryptophanyl-tRNA(Trp) + 6 L-Valyl-tRNA(Val) + 3 L-Aspartyl-tRNA(Asp) + 3 L-Glutamyl-tRNA(Glu) => 478 H+ + 478 Phosphate + 239 ADP + 239 GDP + 5 tRNA(Tyr) + 5 tRNA(Ala) + 2 tRNA(Arg) + 6 tRNA(Asn) + 2 tRNA(Cys) + 4 tRNA(Gln) + 5 tRNA(Gly) + 4 tRNA(His) + 10 tRNA(Ile) + 11 tRNA(Leu) + 9 tRNA(Lys) + 3 tRNA(Met) + 12 tRNA(Phe) + 7 tRNA(Pro) + 12 tRNA(Ser) + 8 tRNA(Thr) + 2 tRNA(Trp) + 6 tRNA(Val) + 3 tRNA(Asp) + 3 tRNA (Glu) + PAS_chr1-1_0491_peptide | cytoplasm | - | - | -
r_PAS_chr1-3_0053_peptide_translation | 1442 H2O + 721 ATP + 721 GTP + 13 L-Tyrosyl-tRNA(Tyr) + 23 L-Alanyl-tRNA(Ala) + 26 L-Arginyl-tRNA(Arg) + 18 L-Asparaginyl-tRNA(Asn) + 16 L-Cysteinyl-tRNA(Cys) + 11 L-Glutaminyl-tRNA(Gln) + 15 Glycyl-tRNA(Gly) + 9 L-Histidyl-tRNA(His) + 11 L-Isoleucyl-tRNA(Ile) + 36 L-Leucyl-tRNA(Leu) + 28 L-Lysine-tRNA (Lys) + 8 L-Methionyl-tRNA (Met) + 16 L-Phenylalanyl-tRNA(Phe) + 12 L-Prolyl-tRNA(Pro) + 30 L-Seryl-tRNA(Ser) + 12 L-Threonyl-tRNA(Thr) + 7 L-Tryptophanyl-tRNA(Trp) + 19 L-Valyl-tRNA(Val) + 23 L-Aspartyl-tRNA(Asp) + 27 L-Glutamyl-tRNA(Glu) => 1442 H+ + 1442 Phosphate + 721 ADP + 721 GDP + 13 tRNA(Tyr) + 23 tRNA(Ala) + 26 tRNA(Arg) + 18 tRNA(Asn) + 16 tRNA(Cys) + 11 tRNA(Gln) + 15 tRNA(Gly) + 9 tRNA(His) + 11 tRNA(Ile) + 36 tRNA(Leu) + 28 tRNA(Lys) + 8 tRNA(Met) + 16 tRNA(Phe) + 12 tRNA(Pro) + 30 tRNA(Ser) + 12 tRNA(Thr) + 7 tRNA(Trp) + 19 tRNA(Val) + 23 tRNA(Asp) + 27 tRNA (Glu) + PAS_chr1-3_0053_peptide | cytoplasm | - | - | -
r_PAS_chr1-3_0057_peptide_translation | 1162 H2O + 581 ATP + 581 GTP + 6 L-Tyrosyl-tRNA(Tyr) + 24 L-Alanyl-tRNA(Ala) + 10 L-Arginyl-tRNA(Arg) + 12 L-Asparaginyl-tRNA(Asn) + 5 L-Cysteinyl-tRNA(Cys) + 9 L-Glutaminyl-tRNA(Gln) + 23 Glycyl-tRNA(Gly) + 9 L-Histidyl-tRNA(His) + 20 L-Isoleucyl-tRNA(Ile) + 18 L-Leucyl-tRNA(Leu) + 20 L-Lysine-tRNA (Lys) + 2 L-Methionyl-tRNA (Met) + 7 L-Phenylalanyl-tRNA(Phe) + 10 L-Prolyl-tRNA(Pro) + 26 L-Seryl-tRNA(Ser) + 11 L-Threonyl-tRNA(Thr) + 15 L-Tryptophanyl-tRNA(Trp) + 25 L-Valyl-tRNA(Val) + 21 L-Aspartyl-tRNA(Asp) + 17 L-Glutamyl-tRNA(Glu) => 1162 H+ + 1162 Phosphate + 581 ADP + 581 GDP + 6 tRNA(Tyr) + 24 tRNA(Ala) + 10 tRNA(Arg) + 12 tRNA(Asn) + 5 tRNA(Cys) + 9 tRNA(Gln) + 23 tRNA(Gly) + 9 tRNA(His) + 20 tRNA(Ile) + 18 tRNA(Leu) + 20 tRNA(Lys) + 2 tRNA(Met) + 7 tRNA(Phe) + 10 tRNA(Pro) + 26 tRNA(Ser) + 11 tRNA(Thr) + 15 tRNA(Trp) + 25 tRNA(Val) + 21 tRNA(Asp) + 17 tRNA (Glu) + PAS_chr1-3_0057_peptide | cytoplasm | - | - | -
r_PAS_chr1-3_0080_peptide_translation | 766 H2O + 383 ATP + 383 GTP + 7 L-Tyrosyl-tRNA(Tyr) + 8 L-Alanyl-tRNA(Ala) + 6 L-Arginyl-tRNA(Arg) + 15 L-Asparaginyl-tRNA(Asn) + 2 L-Cysteinyl-tRNA(Cys) + 5 L-Glutaminyl-tRNA(Gln) + 11 Glycyl-tRNA(Gly) + 13 L-Isoleucyl-tRNA(Ile) + 21 L-Leucyl-tRNA(Leu) + 18 L-Lysine-tRNA (Lys) + 5 L-Methionyl-tRNA (Met) + 10 L-Phenylalanyl-tRNA(Phe) + 6 L-Prolyl-tRNA(Pro) + 9 L-Seryl-tRNA(Ser) + 9 L-Threonyl-tRNA(Thr) + L-Tryptophanyl-tRNA(Trp) + 15 L-Valyl-tRNA(Val) + 14 L-Aspartyl-tRNA(Asp) + 16 L-Glutamyl-tRNA(Glu) => 766 H+ + 766 Phosphate + 383 ADP + 383 GDP + 7 tRNA(Tyr) + 8 tRNA(Ala) + 6 tRNA(Arg) + 15 tRNA(Asn) + 2 tRNA(Cys) + 5 tRNA(Gln) + 11 tRNA(Gly) + 13 tRNA(Ile) + 21 tRNA(Leu) + 18 tRNA(Lys) + 5 tRNA(Met) + 10 tRNA(Phe) + 6 tRNA(Pro) + 9 tRNA(Ser) + 9 tRNA(Thr) + tRNA(Trp) + 15 tRNA(Val) + 14 tRNA(Asp) + 16 tRNA (Glu) + PAS_chr1-3_0080_peptide | cytoplasm | - | - | -